Reactions with no subsystem in Limosilactobacillus antri DSM 16041 (part 1 of 2)
Subsystem of Lactobacillus antri DSM 16041 (Tjmoutinho/Lactobacillus), a genome-scale metabolic model of Limosilactobacillus antri DSM 16041. It holds 319 reactions and 215 genes.

- H2O + N-Acyl-L-aspartate <-> L-Aspartate + Carboxylic acid in the cytosol. N-Acyl-L-aspartate amidohydrolase (EC 3.5.1.15), encoded by 525309_._8_._peg_._1365 or 525309_._8_._peg_._62.
- H2O + gly-asp-L <-> Glycine + L-Aspartate in the cytosol. aminopeptidase (EC 3.4.13.18), encoded by 525309_._8_._peg_._601 or (525309_._8_._peg_._1421 or 525309_._8_._peg_._2181).
- H2O + Gly-Phe <-> Glycine + L-Phenylalanine in the cytosol. Gly-Phe aminopeptidase (EC 3.4.11.2), encoded by 525309_._8_._peg_._601 or (525309_._8_._peg_._1421 or 525309_._8_._peg_._2181).
- H2O + L-alanylglycine <-> Glycine + L-Alanine in the cytosol. aminopeptidase (EC 3.4.13.18), encoded by 525309_._8_._peg_._601 or (525309_._8_._peg_._1421 or 525309_._8_._peg_._2181).
- H2O + Gly-Tyr <-> Glycine + L-Tyrosine in the cytosol. Gly-Try aminopeptidase (EC 3.4.11.2), encoded by 525309_._8_._peg_._601 or (525309_._8_._peg_._1421 or 525309_._8_._peg_._2181).
- H2O + Gly-Gln <-> Glycine + L-Glutamine in the cytosol. aminopeptidase (EC 3.4.13.18), encoded by 525309_._8_._peg_._601 or (525309_._8_._peg_._1421 or 525309_._8_._peg_._2181).
- H2O + Gly-Cys <-> Glycine + L-Cysteine in the cytosol. Gly-Cys aminopeptidase (EC 3.4.11.2), encoded by 525309_._8_._peg_._601 or (525309_._8_._peg_._1421 or 525309_._8_._peg_._2181).
- H2O + gly-glu-L <-> L-Glutamate + Glycine in the cytosol. methionyl aminopeptidase, encoded by 525309_._8_._peg_._601 or (525309_._8_._peg_._1421 or 525309_._8_._peg_._2181).
- ATP + L-Glutamate + 10-Formyltetrahydrofolate -> ADP + Phosphate + H+ + 10-Formyl-THF-L-glutamate in the cytosol. 10-Formyltetrahydrofolate:L-glutamate ligase (ADP-forming) (EC 6.3.2.12, 6.3.2.17), encoded by 525309_._8_._peg_._2100 and 525309_._8_._peg_._2100.
- H2O + ala-L-glu-L <-> L-Glutamate + L-Alanine in the cytosol. methionyl aminopeptidase, encoded by 525309_._8_._peg_._601 or (525309_._8_._peg_._1421 or 525309_._8_._peg_._2181).
- 2-Oxoglutarate + 4-Hydroxy-L-glutamate <-> L-Glutamate + 4-Hydroxy-2-oxoglutarate in the cytosol. 4-Hydroxy-L-glutamate:2-oxoglutarate aminotransferase (EC 2.6.1.23), encoded by 525309_._8_._peg_._381 or 525309_._8_._peg_._983.
- ATP + L-Glutamate + H+ <-> ADP + L-Glutamyl 1-phosphate in the cytosol. ATP:L-glutamate 1-phosphotransferase (EC 2.7.2.13), encoded by 525309_._8_._peg_._902.
- 41.2914 ATP + 0.00793966 NAD + 0.00793966 NADP + 0.00793966 CoA + 0.00793966 FAD + 0.00793966 Pyridoxal phosphate + 0.00793966 S-Adenosyl-L-methionine + 0.261005 L-Glutamate + 0.00793966 Heme + 0.00793966 Mn2+ + 0.409331 Glycine + 0.00793966 Zn2+ + 0.267561 L-Alanine + 0.0424026 GTP + 0.323695 L-Lysine + 0.148326 L-Aspartate + 0.00793966 GSH + 0.00793966 Sulfate + 0.193398 L-Arginine + 0.0261242 CTP + 0.261005 L-Glutamine + 0.216753 L-Serine + 0.00793966 TPP + 0.00793966 Cu2+ + 0.113498 L-Methionine + 0.0282247 UTP + 0.00793966 Ca2+ + 0.0544956 L-Tryptophan + 0.176189 L-Phenylalanine + 41.257 H+ + 0.11104 L-Tyrosine + 0.056954 L-Cysteine + 0.00793966 Tetrahydrofolate + 0.00793966 Cl- + 0.34746 L-Leucine + 0.0131382 dATP + 0.00793966 Putrescine + 0.0819482 L-Histidine + 0.161028 L-Proline + 0.148326 L-Asparagine + 0.00793966 Co2+ + 0.307716 L-Valine + 0.186842 L-Threonine + 0.00793966 Calomide + 0.00793966 10-Formyltetrahydrofolate + 0.00793966 K+ + 0.00793966 Riboflavin + 0.0137348 dGTP + 0.00793966 Mg + 0.00793966 Spermidine + 0.270429 L-Isoleucine + 0.00793966 5-Methyltetrahydrofolate + 0.0137348 dCTP + 0.0131382 TTP + 0.00793966 Siroheme + 0.00180606 Bactoprenyl diphosphate + 0.00793966 Fe2+ + 0.00793966 fe3 + 0.00180606 tcam + 0.00793966 ACP + 0.00793966 2-Demethylmenaquinone 8 + 0.00793966 Menaquinone 8 + 0.00858713 phosphatidylethanolamine dioctadecanoyl + 0.00858713 Phosphatidylglycerol dioctadecanoyl + 0.00793966 Ubiquinone-8 + 0.00180606 Peptidoglycan polymer (n subunits) + 0.00180606 glycerol teichoic acid (n=45), linked, unsubstituted + 0.00180606 glycerol teichoic acid (n=45), linked, D-ala substituted + 0.00180606 glycerol teichoic acid (n=45), linked, glucose substituted + 0.00858713 Diisoheptadecanoylphosphatidylethanolamine + 0.00858713 Dianteisoheptadecanoylphosphatidylethanolamine + 0.00858713 Diisoheptadecanoylphosphatidylglycerol + 0.00858713 Dianteisoheptadecanoylphosphatidylglycerol + 0.00180606 Stearoyllipoteichoic acid (n=24), linked, unsubstituted + 0.00180606 Isoheptadecanoyllipoteichoic acid (n=24), linked, unsubstituted + 0.00180606 Anteisoheptadecanoyllipoteichoic acid (n=24), linked, unsubstituted + 0.00180606 Stearoyllipoteichoic acid (n=24), linked, glucose substituted + 0.00180606 Isoheptadecanoyllipoteichoic acid (n=24), linked, glucose substituted + 0.00180606 Anteisoheptadecanoyllipoteichoic acid (n=24), linked, glucose substituted + 0.00180606 Stearoyllipoteichoic acid (n=24), linked, N-acetyl-D-glucosamine + 0.00180606 Isoheptadecanoyllipoteichoic acid (n=24), linked, N-acetyl-D-glucosamine + 0.00180606 Anteisoheptadecanoyllipoteichoic acid (n=24), linked, N-acetyl-D-glucosamine + 0.00180606 Stearoyllipoteichoic acid (n=24), linked, D-alanine substituted + 0.00180606 Isoheptadecanoyllipoteichoic acid (n=24), linked, D-alanine substituted + 0.00180606 Anteisoheptadecanoyllipoteichoic acid (n=24), linked, D-alanine substituted + 0.00858713 Stearoylcardiolipin (B. subtilis) + 0.00858713 Isoheptadecanoylcardiolipin (B. subtilis) + 0.00858713 Anteisoheptadecanoylcardiolipin (B. subtilis) + Protein biosynthesis + DNA replication + RNA transcription -> 45.354 H2O + 41.257 ADP + 41.2491 Phosphate + 0.184892 PPi + 0.00793966 Dimethylbenzimidazole + 0.00793966 Cobinamide + Biomass + 0.00793966 apo-ACP + 0.00722423 Peptidoglycan polymer (n-1 subunits) in the cytosol. GramPositiveBiomass auto biomass, no gene assigned.
- Undecaprenyl-diphospho-N-acetylmuramoyl--N-acetylglucosamine-L-ala-D-glu-meso-2-6-diaminopimeloyl-D-ala-D-ala + Peptidoglycan polymer (n-1 subunits) <-> Bactoprenyl diphosphate + Peptidoglycan polymer (n subunits) in the cytosol. Peptidoglycan subunit synthesis, encoded by 525309_._8_._peg_._1449 or 525309_._8_._peg_._1567.
- Prenol-45n teichoic acid-alanine substituted + Peptidoglycan polymer (n-1 subunits) -> H+ + Undecaprenylphosphate + glycerol teichoic acid (n=45), linked, D-ala substituted in the cytosol. Teichoic acid (D-alanine substituted) export (EC 3.6.3.40), no gene assigned.
- Prenol-45n teichoic acid-glucose substituted + Peptidoglycan polymer (n-1 subunits) -> H+ + Undecaprenylphosphate + glycerol teichoic acid (n=45), linked, glucose substituted in the cytosol. Teichoic acid (glucose substituted) export (EC 3.6.3.40), no gene assigned.
- Prenol-45n teichoic acid + Peptidoglycan polymer (n-1 subunits) -> H+ + Undecaprenylphosphate + glycerol teichoic acid (n=45), linked, unsubstituted in the cytosol. Teichoic acid (unsubstituted) export (EC 3.6.3.40), no gene assigned.
- H2O + ala-L-Thr-L <-> L-Alanine + L-Threonine in the cytosol. methionyl aminopeptidase, encoded by 525309_._8_._peg_._601 or (525309_._8_._peg_._1421 or 525309_._8_._peg_._2181).
- H2O + Ala-Gln <-> L-Alanine + L-Glutamine in the cytosol. aminopeptidase (EC 3.4.13.18), encoded by 525309_._8_._peg_._601 or (525309_._8_._peg_._1421 or 525309_._8_._peg_._2181).
- H2O + ala-L-asp-L <-> L-Alanine + L-Aspartate in the cytosol. aminopeptidase (EC 3.4.13.18), encoded by 525309_._8_._peg_._601 or (525309_._8_._peg_._1421 or 525309_._8_._peg_._2181).
- H2O + Ala-His <-> L-Alanine + L-Histidine in the cytosol. aminopeptidase (EC 3.4.13.18), encoded by 525309_._8_._peg_._601 or (525309_._8_._peg_._1421 or 525309_._8_._peg_._2181).
- H2O + H+ + met-L-ala-L <-> L-Alanine + L-Methionine in the cytosol. methionyl aminopeptidase, encoded by 525309_._8_._peg_._601 or (525309_._8_._peg_._1421 or 525309_._8_._peg_._2181).
- H2O + Gly-Met <-> Glycine + L-Methionine in the cytosol. aminopeptidase (EC 3.4.13.18), encoded by 525309_._8_._peg_._601 or (525309_._8_._peg_._1421 or 525309_._8_._peg_._2181).
- H2O + Gly-Leu <-> Glycine + L-Leucine in the cytosol. Gly-Leu aminopeptidase (EC 3.4.11.2), encoded by 525309_._8_._peg_._601 or (525309_._8_._peg_._1421 or 525309_._8_._peg_._2181).
- H2O + Glycodeoxycholate <-> Glycine + Deoxycholate in the cytosol. Glycodeoxycholate amidohydrolase (EC 3.5.1.24), encoded by 525309_._8_._peg_._1.
- H2O + gly-asn-L <-> Glycine + L-Asparagine in the cytosol. methionyl aminopeptidase, encoded by 525309_._8_._peg_._601 or (525309_._8_._peg_._1421 or 525309_._8_._peg_._2181).
- H2O + Taurodeoxycholate <-> Taurine + Deoxycholate in the cytosol. Taurodeoxycholate amidohydrolase (EC 3.5.1.24), encoded by 525309_._8_._peg_._1.
- ATP + L-Tyrosine + L-Cysteine + 1-deoxy-D-xylulose5-phosphate -> H2O + CO2 + PPi + AMP + L-Alanine + 2 H+ + 4-Methyl-5--2-phosphoethyl-thiazole + 4-Hydroxy-benzylalcohol in the cytosol. thiazole phosphate synthesis, encoded by 525309_._8_._peg_._1158 or 525309_._8_._peg_._828.
- H2O + O-Acylcarnitine <-> Carboxylic acid + H+ + Carnitine in the cytosol. O-Acylcarnitine acylhydrolase (EC 3.1.1.28), encoded by 525309_._8_._peg_._1131.
- H2O + Amide <-> NH3 + Carboxylic acid in the cytosol. rxn07056 (EC 3.5.1.1, 3.5.1.12, 3.5.1.19), encoded by 525309_._8_._peg_._1613 or 525309_._8_._peg_._548.
- Citrate <-> Isocitrate in the cytosol. citrate hydroxymutase (EC 4.2.1.3), encoded by 525309_._8_._peg_._1252.
- NAD + (S,S)-2,3-Butanediol <-> NADH + H+ + (S)-Acetoin in the cytosol. (S,S)-Butane-2,3-diol:NAD+ oxidoreductase, encoded by 525309_._8_._peg_._1774.
- CoA + Myristoyl-ACP <-> Myristoyl-CoA + ACP in the cytosol. [Acyl-carrier-protein] acetyltransferase, encoded by 525309_._8_._peg_._1350.
- CoA + H+ + Octodecanoyl-ACP <-> strcoa + ACP in the cytosol. stearyl-ACP:[acyl-carrier-protein] transferase (EC 2.3.1.3), encoded by 525309_._8_._peg_._1350.
- CoA + 2 H+ + 13-methyl-tetra-decanoyl-ACP <-> fa3coa + ACP in the cytosol. 13-methyl-tetra-decanoyl-ACP:[acyl-carrier-protein] transferase (EC 2.3.1.0), encoded by 525309_._8_._peg_._1350.
- 2-Methylbutyryl-CoA + ACP <-> CoA + H+ + 2-methylbutyryl-ACP in the cytosol. 2-methylbutanoyl-CoA:[acyl-carrier-protein] transferase (EC 2.3.1.0), encoded by 525309_._8_._peg_._1350.
- Malonyl-acyl-carrierprotein- + 2-methylbutyryl-ACP -> CO2 + ACP + 4-methyl-3-oxo-hexanoyl-ACP in the cytosol. 4-methyl-3-oxo-hexanoyl-ACP:malonyl-[acyl-carrier-protein] C-acyltransferase (decarboxylating) (EC 2.3.1.0), encoded by 525309_._8_._peg_._1348 and 525309_._8_._peg_._1352.
- Isobutyryl-CoA + ACP <-> CoA + H+ + isobutyryl-ACP in the cytosol. 2-methylpropionyl-CoA:[acyl-carrier-protein] transferase (EC 2.3.1.0), encoded by 525309_._8_._peg_._1350.
- Malonyl-acyl-carrierprotein- + isobutyryl-ACP -> CO2 + ACP + 4-methyl-3-oxo-pentanoyl-ACP in the cytosol. 2-methylpropionyl-ACP:malonyl-[acyl-carrier-protein] C-acyltransferase (decarboxylating) (EC 2.3.1.0), encoded by 525309_._8_._peg_._1348 and 525309_._8_._peg_._1352.
- CoA + 2 H+ + 14-methyl-hexa-decanoyl-ACP <-> fa12coa + ACP in the cytosol. 14-methyl-hexa-decanoyl-ACP:[acyl-carrier-protein] transferase (EC 2.3.1.0), encoded by 525309_._8_._peg_._1350.
- fa12coa + 1-anteisoheptadecanoyl-sn-glycerol 3-phosphate -> CoA + H+ + 1,2-dianteisoheptadecanoyl-sn-glycerol 3-phosphate in the cytosol. anteisoheptadecanoyl-1-acylglycerol-3-phosphate O-acyltransferase (EC 2.3.1.51), no gene assigned.
- ATP + 1,2-Dianteisoheptadecanoyl-sn-glycerol <-> ADP + 1,2-dianteisoheptadecanoyl-sn-glycerol 3-phosphate in the cytosol. anteisoheptadecanoyl-Diacylglycerol kinase (EC 2.7.1.107), encoded by 525309_._8_._peg_._553.
- CTP + 1,2-dianteisoheptadecanoyl-sn-glycerol 3-phosphate <-> PPi + H+ + CDP-1,2-dianteisoheptadecanoylglycerol in the cytosol. anteisoheptadecanoyl-phosphatidate cytidylyltransferase (EC 2.7.7.41), encoded by 525309_._8_._peg_._1230.
- Glycerol-3-phosphate + CDP-1,2-dianteisoheptadecanoylglycerol <-> CMP + Dianteisoheptadecanoylphosphatidylglycerophosphate in the cytosol. anteisoheptadecanoyl-CDPdiacylglycerol:sn-glycerol-3-phosphate 3-phosphatidyltransferase (EC 2.7.8.5), encoded by 525309_._8_._peg_._2111.
- H2O + Dianteisoheptadecanoylphosphatidylglycerophosphate -> Phosphate + H+ + Dianteisoheptadecanoylphosphatidylglycerol in the cytosol. anteisoheptadecanoyl-Phosphatidylglycerophosphate phosphohydrolase (EC 3.1.3.27), no gene assigned.
- 2 Dianteisoheptadecanoylphosphatidylglycerol -> Glycerol + Anteisoheptadecanoylcardiolipin (B. subtilis) in the cytosol. anteisoheptadecanoyl-cardiolipin synthase, no gene assigned.
- H2O + Glycerophosphoglycerol <-> H+ + Glycerol-3-phosphate + Glycerol in the cytosol. Glycerophosphodiester phosphodiesterase (Glycerophosphoglycerol) (EC 3.1.4.46), encoded by 525309_._8_._peg_._1995.
- Glycerol-3-phosphate + CDP-1,2-diisopentadecanoylglycerol <-> CMP + Diisopentadecanoylphosphatidylglycerophosphate in the cytosol. isopentadecanoyl-CDPdiacylglycerol:sn-glycerol-3-phosphate 3-phosphatidyltransferase (EC 2.7.8.5), encoded by 525309_._8_._peg_._2111.
- H2O + 2-dodecanoyl-sn-glycerol 3-phosphate <-> 2 H+ + Glycerol-3-phosphate + ddca in the cytosol. Lysophospholipase L2 (2-acylglycerophosphotidate, n-C12:0) (EC 3.1.1.5), encoded by 525309_._8_._peg_._231.
- H2O + 1-dodecanoyl-sn-glycerol 3-phosphate <-> H+ + Glycerol-3-phosphate + ddca in the cytosol. Lysophospholipase L1 (2-acylglycerophosphotidate, n-C12:0) (periplasm) (EC 3.1.1.5), encoded by 525309_._8_._peg_._231.
- H2O + 2-octadec-11-enoyl-sn-glycerol 3-phosphate <-> 2 H+ + Glycerol-3-phosphate + octadecenoate in the cytosol. Lysophospholipase L2 (2-acylglycerophosphotidate, n-C18:1) (EC 3.1.1.5), encoded by 525309_._8_._peg_._231.
- H2O + 1-octadec-11-enoyl-sn-glycerol 3-phosphate <-> 2 H+ + Glycerol-3-phosphate + octadecenoate in the cytosol. Lysophospholipase L1 (2-acylglycerophosphotidate, n-C18:1) (periplasm) (EC 3.1.1.5), encoded by 525309_._8_._peg_._231.
- Glycerol-3-phosphate + CDP-1,2-dianteisopentadecanoylglycerol <-> CMP + Dianteisopentadecanoylphosphatidylglycerophosphate in the cytosol. anteisopentadecanoyl-CDPdiacylglycerol:sn-glycerol-3-phosphate 3-phosphatidyltransferase (EC 2.7.8.5), encoded by 525309_._8_._peg_._2111.
- H2O + 1-hexadecanoyl-sn-glycerol 3-phosphate <-> 2 H+ + Glycerol-3-phosphate + Palmitate in the cytosol. Lysophospholipase L1 (2-acylglycerophosphotidate, n-C16:0) (periplasm) (EC 3.1.1.5), encoded by 525309_._8_._peg_._231.
- Glycerol-3-phosphate + CDP-1,2-dihexadecanoylglycerol <-> CMP + Phosphatidylglycerophosphate dihexadecanoyl in the cytosol. Phosphatidylglycerol synthase (n-C16:0) (EC 2.7.8.5), encoded by 525309_._8_._peg_._2111.
- Glycerol-3-phosphate + CDP-1,2-dioctadec-11-enoylglycerol <-> CMP + Phosphatidylglycerophosphate dioctadec-11-enoyl in the cytosol. Phosphatidylglycerol synthase (n-C18:1) (EC 2.7.8.5), encoded by 525309_._8_._peg_._2111.
- H2O + 2-octadecanoyl-sn-glycerol 3-phosphate <-> 2 H+ + Glycerol-3-phosphate + ocdca in the cytosol. Lysophospholipase L2 (2-acylglycerophosphotidate, n-C18:0) (EC 3.1.1.5), encoded by 525309_._8_._peg_._231.
- H2O + 1-octadecanoyl-sn-glycerol 3-phosphate <-> H+ + Glycerol-3-phosphate + ocdca in the cytosol. Lysophospholipase L1 (2-acylglycerophosphotidate, n-C18:0) (periplasm) (EC 3.1.1.5), encoded by 525309_._8_._peg_._231.
- Glycerol-3-phosphate + CDP-1,2-diisohexadecanoylglycerol <-> CMP + Diisohexadecanoylphosphatidylglycerophosphate in the cytosol. isohexadecanoyl-CDPdiacylglycerol:sn-glycerol-3-phosphate 3-phosphatidyltransferase (EC 2.7.8.5), encoded by 525309_._8_._peg_._2111.
- H2O + 2-hexadec-9-enoyl-sn-glycerol 3-phosphate <-> 2 H+ + Glycerol-3-phosphate + hexadecenoate in the cytosol. Lysophospholipase L2 (2-acylglycerophosphotidate, n-C16:1) (EC 3.1.1.5), encoded by 525309_._8_._peg_._231.
- Glycerol-3-phosphate + CDP-1,2-dioctadecanoylglycerol <-> CMP + Phosphatidylglycerophosphate dioctadecanoyl in the cytosol. Phosphatidylglycerol synthase (n-C18:0) (EC 2.7.8.5), encoded by 525309_._8_._peg_._2111.
- H2O + 2-hexadecanoyl-sn-glycerol 3-phosphate <-> 2 H+ + Glycerol-3-phosphate + Palmitate in the cytosol. Lysophospholipase L2 (2-acylglycerophosphotidate, n-C16:0) (EC 3.1.1.5), encoded by 525309_._8_._peg_._231.
- Glycerol-3-phosphate + CDP-1,2-ditetradec-7-enoylglycerol <-> CMP + Phosphatidylglycerophosphate ditetradec-7-enoyl in the cytosol. Phosphatidylglycerol synthase (n-C14:1) (EC 2.7.8.5), encoded by 525309_._8_._peg_._2111.
- H2O + 2-tetradecanoyl-sn-glycerol 3-phosphate <-> 2 H+ + Glycerol-3-phosphate + Myristic acid in the cytosol. Lysophospholipase L2 (2-acylglycerophosphotidate, n-C14:0) (EC 3.1.1.5), encoded by 525309_._8_._peg_._231.
- Glycerol-3-phosphate + CDP-1,2-ditetradecanoylglycerol <-> CMP + Phosphatidylglycerophosphate ditetradecanoyl in the cytosol. Phosphatidylglycerol synthase (n-C14:0) (EC 2.7.8.5), encoded by 525309_._8_._peg_._2111.
- Glycerol-3-phosphate + CDP-1,2-diisoheptadecanoylglycerol <-> CMP + Diisoheptadecanoylphosphatidylglycerophosphate in the cytosol. isoheptadecanoyl-CDPdiacylglycerol:sn-glycerol-3-phosphate 3-phosphatidyltransferase (EC 2.7.8.5), encoded by 525309_._8_._peg_._2111.
- H2O + Diisoheptadecanoylphosphatidylglycerophosphate -> Phosphate + H+ + Diisoheptadecanoylphosphatidylglycerol in the cytosol. isoheptadecanoyl-Phosphatidylglycerophosphate phosphohydrolase (EC 3.1.3.27), no gene assigned.
- 2 Diisoheptadecanoylphosphatidylglycerol -> Glycerol + Isoheptadecanoylcardiolipin (B. subtilis) in the cytosol. isoheptadecanoyl-cardiolipin synthase, no gene assigned.
- H2O + 1-hexadec-9-enoyl-sn-glycerol 3-phosphate <-> 2 H+ + Glycerol-3-phosphate + hexadecenoate in the cytosol. Lysophospholipase L1 (2-acylglycerophosphotidate, n-C16:1) (periplasm) (EC 3.1.1.5), encoded by 525309_._8_._peg_._231.
- Glycerol-3-phosphate + CDP-1,2-diisotetradecanoylglycerol <-> CMP + Diisotetradecanoylphosphatidylglycerophosphate in the cytosol. isotetradecanoyl-CDPdiacylglycerol:sn-glycerol-3-phosphate 3-phosphatidyltransferase (EC 2.7.8.5), encoded by 525309_._8_._peg_._2111.
- H2O + 1-tetradecanoyl-sn-glycerol 3-phosphate <-> H+ + Glycerol-3-phosphate + Myristic acid in the cytosol. Lysophospholipase L1 (2-acylglycerophosphotidate, n-C14:0) (periplasm) (EC 3.1.1.5), encoded by 525309_._8_._peg_._231.
- Glycerol-3-phosphate + CDP-1,2-didodecanoylglycerol <-> CMP + Phosphatidylglycerophosphate didodecanoyl in the cytosol. Phosphatidylglycerol synthase (n-C12:0) (EC 2.7.8.5), encoded by 525309_._8_._peg_._2111.
- Glycerol-3-phosphate + CDP-1,2-dihexadec-9-enoylglycerol <-> CMP + Phosphatidylglycerophosphate dihexadec-9-enoyl in the cytosol. Phosphatidylglycerol synthase (n-C16:1) (EC 2.7.8.5), encoded by 525309_._8_._peg_._2111.
- Glycerol-3-phosphate + fa11coa -> CoA + 1-isoheptadecanoyl-sn-glycerol 3-phosphate in the cytosol. isoheptadecanoyl-glycerol-3-phosphate O-acyltransferase (EC 2.3.1.15), no gene assigned.
- fa11coa + 1-isoheptadecanoyl-sn-glycerol 3-phosphate -> CoA + H+ + 1,2-diisoheptadecanoyl-sn-glycerol 3-phosphate in the cytosol. isoheptadecanoyl-1-acylglycerol-3-phosphate O-acyltransferase (EC 2.3.1.51), no gene assigned.
- ATP + 1,2-Diisoheptadecanoyl-sn-glycerol <-> ADP + 1,2-diisoheptadecanoyl-sn-glycerol 3-phosphate in the cytosol. isoheptadecanoyl-Diacylglycerol kinase (EC 2.7.1.107), encoded by 525309_._8_._peg_._553.
- CTP + 1,2-diisoheptadecanoyl-sn-glycerol 3-phosphate <-> PPi + H+ + CDP-1,2-diisoheptadecanoylglycerol in the cytosol. isoheptadecanoyl-phosphatidate cytidylyltransferase (EC 2.7.7.41), encoded by 525309_._8_._peg_._1230.
- L-Serine + CDP-1,2-diisoheptadecanoylglycerol -> CMP + 2 H+ + Diisoheptadecanoylphosphatidylserine in the cytosol. isoheptadecanoyl-CDPdiacylglycerol-serine O-phosphatidyltransferase (EC 2.7.8.8), no gene assigned.
- 2 H+ + Diisoheptadecanoylphosphatidylserine -> CO2 + Diisoheptadecanoylphosphatidylethanolamine in the cytosol. isoheptadecanoyl-phosphatidylserine decarboxylase (EC 4.1.1.65), no gene assigned.
- Glycerol-3-phosphate + fa12coa -> CoA + 1-anteisoheptadecanoyl-sn-glycerol 3-phosphate in the cytosol. anteisoheptadecanoyl-glycerol-3-phosphate O-acyltransferase (EC 2.3.1.15), no gene assigned.
- H2O + 2-Acyl-sn-glycero-3-phosphoethanolamine tetradecanoyl <-> H+ + Glycerophosphoethanolamine + Myristic acid in the cytosol. Lysophospholipase L2 (2-acylglycerophosphoethanolamine, n-C14:0) (EC 3.1.1.5), encoded by 525309_._8_._peg_._231.
- H2O + 1-Acyl-sn-glycero-3-phosphoethanolamine hexadec-9-enoyl <-> H+ + Glycerophosphoethanolamine + hexadecenoate in the cytosol. Lysophospholipase L1 (2-acylglycerophosphoethanolamine, n-C16:1) (periplasm) (EC 3.1.1.5), encoded by 525309_._8_._peg_._231.
- H2O + 2-Acyl-sn-glycero-3-phosphoethanolamine dodecanoyl <-> H+ + Glycerophosphoethanolamine + ddca in the cytosol. Lysophospholipase L2 (2-acylglycerophosphoethanolamine, n-C12:0) (EC 3.1.1.5), encoded by 525309_._8_._peg_._231.
- H2O + L-2-Lysophosphatidylethanolamine <-> H+ + Glycerophosphoethanolamine + octadecenoate in the cytosol. Lysophospholipase L1 (2-acylglycerophosphoethanolamine, n-C18:1) (periplasm) (EC 3.1.1.5), encoded by 525309_._8_._peg_._231.
- H2O + 2-Acyl-sn-glycero-3-phosphoethanolamine (n-C16:0) <-> H+ + Palmitate + Glycerophosphoethanolamine in the cytosol. Lysophospholipase L2 (2-acylglycerophosphoethanolamine, n-C16:0) (EC 3.1.1.5), encoded by 525309_._8_._peg_._231.
- H2O + 1-Acyl-sn-glycero-3-phosphoglycerol hexadecanoyl <-> H+ + Palmitate + Glycerophosphoglycerol in the cytosol. Lysophospholipase L1 (2-acylglycerophosphoglycerol, n-C16:0) (periplasm) (EC 3.1.1.5), encoded by 525309_._8_._peg_._231.
- H2O + 2-Acyl-sn-glycero-3-phosphoglycerol hexadecanoyl <-> H+ + Palmitate + Glycerophosphoglycerol in the cytosol. Lysophospholipase L2 (2-acylglycerophosphoglycerol, n-C16:0) (EC 3.1.1.5), encoded by 525309_._8_._peg_._231.
- H2O + 1-Acyl-sn-glycero-3-phosphoethanolamine hexadecanoyl <-> H+ + Palmitate + Glycerophosphoethanolamine in the cytosol. Lysophospholipase L1 (2-acylglycerophosphoethanolamine, n-C16:0) (periplasm) (EC 3.1.1.5), encoded by 525309_._8_._peg_._231.
- H2O + 2-Acyl-sn-glycero-3-phosphoethanolamine octadec-11-enoyl <-> H+ + Glycerophosphoethanolamine + octadecenoate in the cytosol. Lysophospholipase L2 (2-acylglycerophosphoethanolamine, n-C18:1) (EC 3.1.1.5), encoded by 525309_._8_._peg_._231.
- H2O + 2-Acyl-sn-glycero-3-phosphoethanolamine (n-C18:0) <-> H+ + Glycerophosphoethanolamine + ocdca in the cytosol. Lysophospholipase L2 (2-acylglycerophosphoethanolamine, n-C18:0) (EC 3.1.1.5), encoded by 525309_._8_._peg_._231.
- H2O + 1-Acyl-sn-glycero-3-phosphoethanolamine tetradecanoyl <-> H+ + Glycerophosphoethanolamine + Myristic acid in the cytosol. Lysophospholipase L1 (2-acylglycerophosphoethanolamine, n-C14:0) (periplasm) (EC 3.1.1.5), encoded by 525309_._8_._peg_._231.
- H2O + 1-Acyl-sn-glycero-3-phosphoethanolamine dodecanoyl <-> H+ + Glycerophosphoethanolamine + ddca in the cytosol. Lysophospholipase L1 (2-acylglycerophosphoethanolamine, n-C12:0) (periplasm) (EC 3.1.1.5), encoded by 525309_._8_._peg_._231.
- H2O + 1-Acyl-sn-glycero-3-phosphoethanolamine tetradec-7-enoyl <-> H+ + Glycerophosphoethanolamine + tetradecenoate in the cytosol. Lysophospholipase L1 (2-acylglycerophosphoethanolamine, n-C14:1) (periplasm) (EC 3.1.1.5), encoded by 525309_._8_._peg_._231.
- H2O + 2-Acyl-sn-glycero-3-phosphoethanolamine hexadec-9-enoyl <-> H+ + Glycerophosphoethanolamine + hexadecenoate in the cytosol. Lysophospholipase L2 (2-acylglycerophosphoethanolamine, n-C16:1) (EC 3.1.1.5), encoded by 525309_._8_._peg_._231.
- H2O + 1-Acyl-sn-glycero-3-phosphoglycerol hexadec-9-enoyl <-> H+ + Glycerophosphoglycerol + hexadecenoate in the cytosol. Lysophospholipase L1 (2-acylglycerophosphoglycerol, n-C16:1) (periplasm) (EC 3.1.1.5), encoded by 525309_._8_._peg_._231.
- H2O + 2-Acyl-sn-glycero-3-phosphoglycerol dodecanoyl <-> H+ + ddca + Glycerophosphoglycerol in the cytosol. Lysophospholipase L2 (2-acylglycerophosphoglycerol, n-C12:0) (EC 3.1.1.5), encoded by 525309_._8_._peg_._231.
- H2O + 1-Acyl-sn-glycero-3-phosphoglycerol dodecanoyl <-> H+ + ddca + Glycerophosphoglycerol in the cytosol. Lysophospholipase L1 (2-acylglycerophosphoglycerol, n-C12:0) (periplasm) (EC 3.1.1.5), encoded by 525309_._8_._peg_._231.
- H2O + 1-Acyl-sn-glycero-3-phosphoglycerol octadecanoyl <-> H+ + ocdca + Glycerophosphoglycerol in the cytosol. Lysophospholipase L1 (2-acylglycerophosphoglycerol, n-C18:0) (periplasm) (EC 3.1.1.5), encoded by 525309_._8_._peg_._231.
- H2O + 2-Acyl-sn-glycero-3-phosphoglycerol octadecanoyl <-> H+ + ocdca + Glycerophosphoglycerol in the cytosol. Lysophospholipase L2 (2-acylglycerophosphoglycerol, n-C18:0) (EC 3.1.1.5), encoded by 525309_._8_._peg_._231.
- H+ + ocdca + 2-octadecanoyl-sn-glycerol 3-phosphate -> H2O + 1,2-dioctadecanoyl-sn-glycerol 3-phosphate in the cytosol. Phospholipase A1 (phosphatidate, n-C18:0) (periplasm) (EC 3.1.1.32), no gene assigned.
- CTP + 1,2-dioctadecanoyl-sn-glycerol 3-phosphate <-> PPi + H+ + CDP-1,2-dioctadecanoylglycerol in the cytosol. CDP-diacylglycerol synthetase (n-C18:0) (EC 2.7.7.41), encoded by 525309_._8_._peg_._1230.
- ATP + 1,2-Diacyl-sn-glycerol dioctadecanoyl <-> ADP + 1,2-dioctadecanoyl-sn-glycerol 3-phosphate in the cytosol. diacylglycerol kinase (n-C18:0) (EC 2.7.1.107), encoded by 525309_._8_._peg_._553.
- H+ + ocdca + 2-Acyl-sn-glycero-3-phosphoethanolamine (n-C18:0) -> H2O + phosphatidylethanolamine dioctadecanoyl in the cytosol. Phospholipase A1 (phosphatidylethanolamine, n-C18:0) (periplasm) (EC 3.1.1.32), no gene assigned.
- H+ + ocdca + 1-Acyl-sn-glycero-3-phosphoglycerol octadecanoyl -> H2O + Phosphatidylglycerol dioctadecanoyl in the cytosol. Phospholipase A2 (phosphatidylglycerol, n-C18:0) (periplasm) (EC 3.1.1.4), no gene assigned.
- 2 Phosphatidylglycerol dioctadecanoyl -> Glycerol + Stearoylcardiolipin (B. subtilis) in the cytosol. stearoyl-cardiolipin synthase, no gene assigned.
- H2O + 1-Acyl-sn-glycero-3-phosphoglycerol tetradec-7-enoyl <-> H+ + Glycerophosphoglycerol + tetradecenoate in the cytosol. Lysophospholipase L1 (2-acylglycerophosphoglycerol, n-C14:1) (periplasm) (EC 3.1.1.5), encoded by 525309_._8_._peg_._231.
- H2O + 2-Acyl-sn-glycero-3-phosphoglycerol tetradecanoyl <-> H+ + Glycerophosphoglycerol + Myristic acid in the cytosol. Lysophospholipase L2 (2-acylglycerophosphoglycerol, n-C14:0) (EC 3.1.1.5), encoded by 525309_._8_._peg_._231.
- H2O + 2-Acyl-sn-glycero-3-phosphoglycerol octadec-11-enoyl <-> H+ + Glycerophosphoglycerol + octadecenoate in the cytosol. Lysophospholipase L2 (2-acylglycerophosphoglycerol, n-C18:1) (EC 3.1.1.5), encoded by 525309_._8_._peg_._231.
- H2O + 1-Acyl-sn-glycero-3-phosphoglycerol tetradecanoyl <-> H+ + Glycerophosphoglycerol + Myristic acid in the cytosol. Lysophospholipase L1 (2-acylglycerophosphoglycerol, n-C14:0) (periplasm) (EC 3.1.1.5), encoded by 525309_._8_._peg_._231.
- H2O + 1-Acyl-sn-glycero-3-phosphoglycerol octadec-11-enoyl <-> H+ + Glycerophosphoglycerol + octadecenoate in the cytosol. Lysophospholipase L1 (2-acylglycerophosphoglycerol, n-C18:1) (periplasm) (EC 3.1.1.5), encoded by 525309_._8_._peg_._231.
- H2O + 2-Acyl-sn-glycero-3-phosphoglycerol hexadec-9-enoyl <-> H+ + Glycerophosphoglycerol + hexadecenoate in the cytosol. Lysophospholipase L2 (2-acylglycerophosphoglycerol, n-C16:1) (EC 3.1.1.5), encoded by 525309_._8_._peg_._231.
- L-Serine + CDP-1,2-dianteisoheptadecanoylglycerol -> CMP + 2 H+ + Dianteisoheptadecanoylphosphatidylserine in the cytosol. anteisoheptadecanoyl-CDPdiacylglycerol-serine O-phosphatidyltransferase (EC 2.7.8.8), no gene assigned.
- 2 H+ + Dianteisoheptadecanoylphosphatidylserine -> CO2 + Dianteisoheptadecanoylphosphatidylethanolamine in the cytosol. anteisoheptadecanoyl-phosphatidylserine decarboxylase (EC 4.1.1.65), no gene assigned.
- CoA + 2 H+ + 12-methyl-tetra-decanoyl-ACP <-> fa4coa + ACP in the cytosol. 12-methyl-tetra-decanoyl-ACP:[acyl-carrier-protein] transferase (EC 2.3.1.0), encoded by 525309_._8_._peg_._1350.
- CoA + 2 H+ + 12-methyl-tridecanoyl-ACP <-> fa1coa + ACP in the cytosol. 12-methyl-tridecanoyl-ACP:[acyl-carrier-protein] transferase (EC 2.3.1.0), encoded by 525309_._8_._peg_._1350.
- CoA + 2 H+ + 15-methyl-hexa-decanoyl-ACP <-> fa11coa + ACP in the cytosol. 15-methyl-hexa-decanoyl-ACP:[acyl-carrier-protein] transferase (EC 2.3.1.0), encoded by 525309_._8_._peg_._1350.
- CoA + 2 H+ + 14-methyl-pentadecanoyl-ACP <-> fa6coa + ACP in the cytosol. 14-methyl-pentadecanoyl-ACP:[acyl-carrier-protein] transferase (EC 2.3.1.0), encoded by 525309_._8_._peg_._1350.
- Isovaleryl-CoA + ACP <-> CoA + H+ + isovaleryl-ACP in the cytosol. 3-methylbutanoyl-CoA:[acyl-carrier-protein] transferase (EC 2.3.1.0), encoded by 525309_._8_._peg_._1350.
- Malonyl-acyl-carrierprotein- + isovaleryl-ACP -> CO2 + ACP + 5-methyl-3-oxo-hexanoyl-ACP in the cytosol. 3-methylbutanoyl-ACP:malonyl-[acyl-carrier-protein] C-acyltransferase (decarboxylating) (EC 2.3.1.0), encoded by 525309_._8_._peg_._1348 and 525309_._8_._peg_._1352.
- NADPH + H+ + 5-methyl-3-oxo-hexanoyl-ACP -> NADP + 5-methyl-3-hydroxy-hexanoyl-ACP in the cytosol. 5-methyl-3-oxo-hexanoyl-ACP:NADP+ oxidoreductase (EC 1.1.1.0), no gene assigned.
- 5-methyl-3-hydroxy-hexanoyl-ACP -> H2O + 5-methyl-trans-hex-2-enoyl-ACP in the cytosol. 5-methyl-3-hydroxy-hexanoyl-ACP hydro-lyase (EC 4.2.1.0), no gene assigned.
- NADH + H+ + 5-methyl-trans-hex-2-enoyl-ACP -> NAD + 5-methyl-hexanoyl-ACP in the cytosol. 5-methyl-trans-hex-2-enoyl-ACP:NAD+ oxidoreductase (A-specific) (EC 1.3.1.0), encoded by 525309_._8_._peg_._1358.
- Malonyl-acyl-carrierprotein- + 5-methyl-hexanoyl-ACP -> CO2 + ACP + 7-methyl-3-oxo-octanoyl-ACP in the cytosol. 5-methyl-hexanoyl-ACP:malonyl-[acyl-carrier-protein] C-acyltransferase (decarboxylating) (EC 2.3.1.0), encoded by 525309_._8_._peg_._1348 and 525309_._8_._peg_._1352.
- NADPH + H+ + 7-methyl-3-oxo-octanoyl-ACP -> NADP + 7-methyl-3-hydroxy-octanoyl-ACP in the cytosol. 7-methyl-3-oxo-octanoyl-ACP:NADP+ oxidoreductase (EC 1.1.1.0), no gene assigned.
- 7-methyl-3-hydroxy-octanoyl-ACP -> H2O + 7-methyl-trans-oct-2-enoyl-ACP in the cytosol. 7-methyl-3-hydroxy-octanoyl-ACP hydro-lyase (EC 4.2.1.0), no gene assigned.
- NADH + H+ + 7-methyl-trans-oct-2-enoyl-ACP -> NAD + 7-methyl-octanoyl-ACP in the cytosol. 7-methyl-trans-oct-2-enoyl-ACP:NAD+ oxidoreductase (A-specific) (EC 1.3.1.0), encoded by 525309_._8_._peg_._1358.
- Malonyl-acyl-carrierprotein- + 7-methyl-octanoyl-ACP -> CO2 + ACP + 9-methyl-3-oxo-decanoyl-ACP in the cytosol. 7-methyl-octanoyl-ACP:malonyl-[acyl-carrier-protein] C-acyltransferase (decarboxylating) (EC 2.3.1.0), encoded by 525309_._8_._peg_._1348 and 525309_._8_._peg_._1352.
- NADPH + H+ + 9-methyl-3-oxo-decanoyl-ACP -> NADP + 9-methyl-3-hydroxy-decanoyl-ACP in the cytosol. 9-methyl-3-oxo-decanoyl-ACP:NADP+ oxidoreductase (EC 1.1.1.0), no gene assigned.
- 9-methyl-3-hydroxy-decanoyl-ACP -> H2O + 9-methyl-trans-dec-2-enoyl-ACP in the cytosol. 9-methyl-3-hydroxy-decanoyl-ACP hydro-lyase (EC 4.2.1.0), no gene assigned.
- NADH + H+ + 9-methyl-trans-dec-2-enoyl-ACP -> NAD + 9-methyl-decanoyl-ACP in the cytosol. 9-methyl-trans-dec-2-enoyl-ACP:NAD+ oxidoreductase (A-specific) (EC 1.3.1.0), encoded by 525309_._8_._peg_._1358.
- Malonyl-acyl-carrierprotein- + 9-methyl-decanoyl-ACP -> CO2 + ACP + 11-methyl-3-oxo-dodecanoyl-ACP in the cytosol. 9-methyl-decanoyl-ACP:malonyl-[acyl-carrier-protein] C-acyltransferase (decarboxylating) (EC 2.3.1.0), encoded by 525309_._8_._peg_._1348 and 525309_._8_._peg_._1352.
- NADPH + H+ + 11-methyl-3-oxo-dodecanoyl-ACP -> NADP + 11-methyl-3-hydroxy-dodecanoyl-ACP in the cytosol. 11-methyl-3-oxo-dodecanoyl-ACP:NADP+ oxidoreductase (EC 1.1.1.0), no gene assigned.
- 11-methyl-3-hydroxy-dodecanoyl-ACP -> H2O + 11-methyl-trans-dodec-2-enoyl-ACP in the cytosol. 11-methyl-3-hydroxy-dodecanoyl-ACP hydro-lyase (EC 4.2.1.0), no gene assigned.
- NADH + H+ + 11-methyl-trans-dodec-2-enoyl-ACP -> NAD + 11-methyl-dodecanoyl-ACP in the cytosol. 11-methyl-trans-dodec-2-enoyl-ACP:NAD+ oxidoreductase (A-specific) (EC 1.3.1.0), encoded by 525309_._8_._peg_._1358.
- Malonyl-acyl-carrierprotein- + 11-methyl-dodecanoyl-ACP -> CO2 + ACP + 13-methyl-3-oxo-tetra-decanoyl-ACP in the cytosol. 11-methyl-dodecanoyl-ACP:malonyl-[acyl-carrier-protein] C-acyltransferase (decarboxylating) (EC 2.3.1.0), encoded by 525309_._8_._peg_._1348 and 525309_._8_._peg_._1352.
- NADPH + H+ + 13-methyl-3-oxo-tetra-decanoyl-ACP -> NADP + 13-methyl-3-hydroxy-tetra-decanoyl-ACP in the cytosol. 13-methyl-3-oxo-tetra-decanoyl-ACP:NADP+ oxidoreductase (EC 1.1.1.0), no gene assigned.
- 13-methyl-3-hydroxy-tetra-decanoyl-ACP -> H2O + 13-methyl-trans-tetra-dec-2-enoyl-ACP in the cytosol. 13-methyl-3-hydroxy-tetra-decanoyl-ACP hydro-lyase (EC 4.2.1.0), no gene assigned.
- NADH + H+ + 13-methyl-trans-tetra-dec-2-enoyl-ACP -> NAD + 13-methyl-tetra-decanoyl-ACP in the cytosol. 13-methyl-trans-tetra-dec-2-enoyl-ACP:NAD+ oxidoreductase (A-specific) (EC 1.3.1.0), encoded by 525309_._8_._peg_._1358.
- Malonyl-acyl-carrierprotein- + 13-methyl-tetra-decanoyl-ACP -> CO2 + ACP + 15-methyl-3-oxo-hexa-decanoyl-ACP in the cytosol. 13-methyl-tetra-decanoyl-ACP:malonyl-[acyl-carrier-protein] C-acyltransferase (decarboxylating) (EC 2.3.1.0), encoded by 525309_._8_._peg_._1348 and 525309_._8_._peg_._1352.
- NADPH + H+ + 15-methyl-3-oxo-hexa-decanoyl-ACP -> NADP + 15-methyl-3-hydroxy-hexa-decanoyl-ACP in the cytosol. 15-methyl-3-oxo-hexa-decanoyl-ACP:NADP+ oxidoreductase (EC 1.1.1.0), no gene assigned.
- 15-methyl-3-hydroxy-hexa-decanoyl-ACP -> H2O + 15-methyl-trans-hexa-dec-2-enoyl-ACP in the cytosol. 15-methyl-3-hydroxy-hexa-decanoyl-ACP hydro-lyase (EC 4.2.1.0), no gene assigned.
- NADH + H+ + 15-methyl-trans-hexa-dec-2-enoyl-ACP -> NAD + 15-methyl-hexa-decanoyl-ACP in the cytosol. 15-methyl-trans-hexa-dec-2-enoyl-ACP:NAD+ oxidoreductase (A-specific) (EC 1.3.1.0), encoded by 525309_._8_._peg_._1358.
- NADPH + H+ + 4-methyl-3-oxo-hexanoyl-ACP -> NADP + 4-methyl-3-hydroxy-hexanoyl-ACP in the cytosol. 4-methyl-3-oxo-hexanoyl-ACP:NADP+ oxidoreductase (EC 1.1.1.0), no gene assigned.
- 4-methyl-3-hydroxy-hexanoyl-ACP -> H2O + 4-methyl-trans-hex-2-enoyl-ACP in the cytosol. 4-methyl-3-hydroxy-hexanoyl-ACP hydro-lyase (EC 4.2.1.0), no gene assigned.
- NADH + H+ + 4-methyl-trans-hex-2-enoyl-ACP -> NAD + 4-methyl-hexanoyl-ACP in the cytosol. 4-methyl-trans-hex-2-enoyl-ACP:NAD+ oxidoreductase (A-specific) (EC 1.3.1.0), encoded by 525309_._8_._peg_._1358.
- Malonyl-acyl-carrierprotein- + 4-methyl-hexanoyl-ACP -> CO2 + ACP + 6-methyl-3-oxo-octanoyl-ACP in the cytosol. 4-methyl-hexanoyl-ACP:malonyl-[acyl-carrier-protein] C-acyltransferase (decarboxylating) (EC 2.3.1.0), encoded by 525309_._8_._peg_._1348 and 525309_._8_._peg_._1352.
- NADPH + H+ + 6-methyl-3-oxo-octanoyl-ACP -> NADP + 6-methyl-3-hydroxy-octanoyl-ACP in the cytosol. 6-methyl-3-oxo-octanoyl-ACP:NADP+ oxidoreductase (EC 1.1.1.0), no gene assigned.
- 6-methyl-3-hydroxy-octanoyl-ACP -> H2O + 6-methyl-trans-oct-2-enoyl-ACP in the cytosol. 6-methyl-3-hydroxy-octanoyl-ACP hydro-lyase (EC 4.2.1.0), no gene assigned.
- NADH + H+ + 6-methyl-trans-oct-2-enoyl-ACP -> NAD + 6-methyl-octanoyl-ACP in the cytosol. 6-methyl-trans-oct-2-enoyl-ACP:NAD+ oxidoreductase (A-specific) (EC 1.3.1.0), encoded by 525309_._8_._peg_._1358.
- Malonyl-acyl-carrierprotein- + 6-methyl-octanoyl-ACP -> CO2 + ACP + 8-methyl-3-oxo-decanoyl-ACP in the cytosol. 6-methyl-octanoyl-ACP:malonyl-[acyl-carrier-protein] C-acyltransferase (decarboxylating) (EC 2.3.1.0), encoded by 525309_._8_._peg_._1348 and 525309_._8_._peg_._1352.
- NADPH + H+ + 8-methyl-3-oxo-decanoyl-ACP -> NADP + 8-methyl-3-hydroxy-decanoyl-ACP in the cytosol. 8-methyl-3-oxo-decanoyl-ACP:NADP+ oxidoreductase (EC 1.1.1.0), no gene assigned.
- 8-methyl-3-hydroxy-decanoyl-ACP -> H2O + 8-methyl-trans-dec-2-enoyl-ACP in the cytosol. 8-methyl-3-hydroxy-decanoyl-ACP hydro-lyase (EC 4.2.1.0), no gene assigned.
- NADH + H+ + 8-methyl-trans-dec-2-enoyl-ACP -> NAD + 8-methyl-decanoyl-ACP in the cytosol. 8-methyl-trans-dec-2-enoyl-ACP:NAD+ oxidoreductase (A-specific) (EC 1.3.1.0), encoded by 525309_._8_._peg_._1358.
- Malonyl-acyl-carrierprotein- + 8-methyl-decanoyl-ACP -> CO2 + ACP + 10-methyl-3-oxo-dodecanoyl-ACP in the cytosol. 8-methyl-decanoyl-ACP:malonyl-[acyl-carrier-protein] C-acyltransferase (decarboxylating) (EC 2.3.1.0), encoded by 525309_._8_._peg_._1348 and 525309_._8_._peg_._1352.
- NADPH + H+ + 10-methyl-3-oxo-dodecanoyl-ACP -> NADP + 10-methyl-3-hydroxy-dodecanoyl-ACP in the cytosol. 10-methyl-3-oxo-dodecanoyl-ACP:NADP+ oxidoreductase (EC 1.1.1.0), no gene assigned.
- 10-methyl-3-hydroxy-dodecanoyl-ACP -> H2O + 10-methyl-trans-dodec-2-enoyl-ACP in the cytosol. 10-methyl-3-hydroxy-dodecanoyl-ACP hydro-lyase (EC 4.2.1.0), no gene assigned.
- NADH + H+ + 10-methyl-trans-dodec-2-enoyl-ACP -> NAD + 10-methyl-dodecanoyl-ACP in the cytosol. 10-methyl-trans-dodec-2-enoyl-ACP:NAD+ oxidoreductase (A-specific) (EC 1.3.1.0), encoded by 525309_._8_._peg_._1358.